One subsystem of AGORA2 Sutterella wadsworthensis 2 1 59BFAA, a genome-scale metabolic model of Sutterella wadsworthensis 2 1 59BFAA, version 2.01: 20 reactions and 16 genes.

- Aldophosphamide + H+ + NADH <-> Alcophosphamide + NAD+ in the cytosol. alcophosphamide:NAD+ oxidoreductase, encoded by WP_005434670.1 or HMPREF9465_RS04930 or WP_005436488.1.
- 1,4-Benzenedicarboxylic acid + H+ + NADH + O2 -> (3S,4R)-3,4-Dihydroxycyclohexa-1,5-diene-1,4-dicarboxylate + NAD+ in the cytosol. benzene-1,4-dicarboxylate, NADH:oxygen oxidoreductase, encoded by WP_005435479.1.
- H2O + NAD+ + o-Formylbenzoic acid <-> 2 H+ + NADH + Phthalate in the cytosol. 2-carboxybenzaldehyde dehydrogenase, encoded by HMPREF9465_RS09740 or WP_005436469.1.
- cis-3-Chloro-2-propene-1-ol + NAD+ <-> cis-3-Chloroallyl aldehyde + H+ + NADH in the cytosol. cis-3-Chloro-2-propene-1-ol:NAD+ oxidoreductase, encoded by HMPREF9465_RS04930 or WP_005434670.1 or WP_005436488.1.
- 5-Deoxy-5-fluorocytidine + H2O + H+ <-> 5-Deoxy-5-fluorouridine + Ammonium in the cytosol. 5-deoxy-5-fluorocytidine aminohydrolase, encoded by HMPREF9465_RS09135.
- formaldehyde + Mycothiol + NAD+ <-> H+ + NADH + S-Formylmycothiol in the cytosol. formaldehyde:NAD+ oxidoreductase (mycothiol-formylating), encoded by HMPREF9465_RS09740 or WP_005436469.1.
- 5-Fluorouracil + H+ + 5-Phospho-alpha-D-ribose 1-diphosphate <-> 5-Fluorouridine monophosphate + Diphosphate in the cytosol. 5-fluorouridine monophosphate:diphosphate phospho-alpha-D-ribosyl-transferase, encoded by HMPREF9465_RS00545 or WP_005433091.1 or WP_005437017.1 or HMPREF9465_RS11040.
- ATP + Guanidinoethyl methyl phosphate <-> ADP + H+ + N-Phosphoguanidinoethyl methyl phosphate in the cytosol. ATP:guanidinoethyyl-methyl-phosphate phosphotransferase, encoded by HMPREF9465_RS05335.
- Chloral Hydrate + H+ + NADH -> Trichloroethanol + H2O + NAD+ in the cytosol. Trichloroethanol:NAD+ Oxidoreductase (EC 1.1.1.1), encoded by WP_005436488.1 or WP_005434670.1 or HMPREF9465_RS04930. KEGG R07105.
- 2-Hydroxy-4-hydroxymethyl-benzaldehyde + H2O + NAD+ <-> 4-Hydroxymethylsalicylate + 2 H+ + NADH in the cytosol. 4-Hydroxymethylsalicylaldehyde: NAD+ Oxidoreductase, encoded by WP_005436469.1 or HMPREF9465_RS09740.
- 1-Hydroxy-2-naphthaldehyde + H2O + NAD+ <-> 1-Hydroxy-2-naphthoate + 2 H+ + NADH in the cytosol. 1-Hydroxy-2-naphthaldehyde: NAD+ Oxidoreductase, encoded by HMPREF9465_RS09740 or WP_005436469.1.
- 4-Hydroxy-5-phenyltetrahydro-1,3-oxazin-2-one + NAD+ <-> 5-Phenyl-1,3-oxazinane-2,4-dione + H+ + NADH in the cytosol. 4-hydroxy-5-phenyltetrahydro-1,3-oxazin-2-one:NAD+ oxidoreductase, encoded by HMPREF9465_RS04930 or WP_005434670.1 or WP_005436488.1.
- ATP + Deoxy-5-methylcytidylate <-> 5-Methyldeoxycytidine diphosphate + ADP in the cytosol. ATP:5-methyldeoxycytidine-5-phosphate phosphotransferase, encoded by WP_005434971.1.
- H2O + 2-Hydroxy-3-methylbenzaldehyde + NAD+ <-> 3-Methylsalicylate + 2 H+ + NADH in the cytosol. 3-Methylsalicylaldehyde: NAD+ Oxidoreductase, encoded by WP_005436469.1 or HMPREF9465_RS09740.
- 1-Naphthaldehyde + H2O + NAD+ <-> alpha-Naphthoic acid + 2 H+ + NADH in the cytosol. 1-Naphthaldehyde: NAD+ Oxidoreductase, encoded by HMPREF9465_RS09740 or WP_005436469.1.
- 2-Naphthaldehyde + H2O + NAD+ <-> beta-Naphthoic acid + 2 H+ + NADH in the cytosol. 2-Naphthaldehyde: NAD+ Oxidoreductase, encoded by HMPREF9465_RS09740 or WP_005436469.1.
- 2-Phenyl-1,3-propanediol monocarbamate + NAD+ <-> 3-Carbamoyl-2-phenylpropionaldehyde + H+ + NADH in the cytosol. 2-phenyl-1,3-propanediol monocarbamate:NAD+ oxidoreductase, encoded by WP_005434670.1 or HMPREF9465_RS04930 or WP_005436488.1.
- NAD+ + trans-3-Chloro-2-propene-1-ol <-> H+ + NADH + trans-3-Chloroallyl aldehyde in the cytosol. trans-3-Chloro-2-propene-1-ol:NAD+ oxidoreductase, encoded by WP_005434670.1 or HMPREF9465_RS04930 or WP_005436488.1.
- 6-Thioinosine 5-monophosphate + H2O + NAD+ <-> 6-Thioxanthine 5-monophosphate + H+ + NADH in the cytosol. 6-thioinosine 5-monophosphate:NAD+ oxidoreductase, encoded by WP_005432993.1.
- ATP + Viomycin <-> ADP + H+ + O-Phosphoviomycin in the cytosol. ATP:viomycin O-phosphotransferase, encoded by WP_005437270.1 or HMPREF9465_RS11720.

Subsystem: Xenobiotics metabolism